# Cardiolipin Biosynthesis CL(18:2(9Z,12Z)/22:5(4Z,7Z,10Z,13Z,16Z)/22:5(4Z,7Z,10Z,13Z,16Z)/20:3(11Z,14Z,17Z)) (SMP0296742)

Organism: Mus musculus
Category: Metabolite Pathway / Metabolic

## Description
Cardiolipin (CL) is an important component of the inner mitochondrial membrane where it constitutes about 20% of the total lipid composition. It is essential for the optimal function of numerous enzymes that are involved in mitochondrial energy metabolism (Wikipedia). Cardiolipin biosynthesis occurs mainly in the mitochondria, but there also exists an alternative synthesis route for CDP-diacylglycerol that takes place in the endoplasmic reticulum. This second route may supplement this pathway. All membrane-localized enzymes are coloured dark green in the image. First, dihydroxyacetone phosphate (or glycerone phosphate) from glycolysis is used by the cytosolic enzyme glycerol-3-phosphate dehydrogenase [NAD(+)] to synthesize sn-glycerol 3-phosphate. Second, the mitochondrial outer membrane enzyme glycerol-3-phosphate acyltransferase esterifies an acyl-group to the sn-1 position of sn-glycerol 3-phosphate to form 1-acyl-sn-glycerol 3-phosphate (lysophosphatidic acid or LPA). Third, the enzyme 1-acyl-sn-glycerol-3-phosphate acyltransferase converts LPA into phosphatidic acid (PA or 1,2-diacyl-sn-glycerol 3-phosphate) by esterifying an acyl-group to the sn-2 position of the glycerol backbone. PA is then transferred to the inner mitochondrial membrane to continue cardiolipin synthesis. Fourth, magnesium-dependent phosphatidate cytidylyltransferase catalyzes the conversion of PA into CDP-diacylglycerol. Fifth, CDP-diacylglycerol--glycerol-3-phosphate 3-phosphatidyltransferase synthesizes phosphatidylglycerophosphate (PGP). Sixth, phosphatidylglycerophosphatase and protein-tyrosine phosphatase dephosphorylates PGP to form phosphatidylglycerol (PG). Last, cardiolipin synthase catalyzes the synthesis of cardiolipin by transferring a phosphatidyl group from a second CDP-diacylglycerol to PG. It requires a divalent metal cation cofactor.

## Proteins
Glycerol-3-phosphate dehydrogenase [NAD(+)], cytoplasmic (Gpd1, P13707); Glycerol-3-phosphate dehydrogenase [NAD(+)], cytoplasmic (Gpd1, Q5DTS5); 1-Acyl-sn-glycerol-3-phosphate acyltransferase epsilon (Agpat5, Q9D1E8); 1-acyl-sn-glycerol-3-phosphate acyltransferase epsilon (Agpat5, Q8CGN6); Phosphatidate cytidylyltransferase 2 (Cds2, Q99L43); Phosphatidate cytidylyltransferase 2 (Cds2, Q6NSU1); CDP-diacylglycerol--glycerol-3-phosphate 3-phosphatidyltransferase, mitochondrial (Pgs1, Q8BHF7); CDP-diacylglycerol--glycerol-3-phosphate 3-phosphatidyltransferase, mitochondrial (Pgs1, Q8R4R7); Phosphatidylglycerophosphatase and protein-tyrosine phosphatase 1 (Ptpmt1, Q66GT5); Phosphatidylglycerophosphatase and protein-tyrosine phosphatase 1 (Ptpmt1, Q9D622); Glycerol-3-phosphate acyltransferase; Cardiolipin synthase

## Genes in the diagram
Gpam, Crls1

## Metabolites
CDP-DG(18:2(9Z,12Z)/22:5(4Z,7Z,10Z,13Z,16Z)); Coenzyme A; Cytidine monophosphate; Cytidine triphosphate; Dihydroxyacetone phosphate; Glycerol 3-phosphate; Hydrogen Ion; Linoleoyl-CoA; LysoPA(18:2(9Z,12Z)/0:0); NAD; NADH; Osbondoyl-CoA; PA(18:2(9Z,12Z)/22:5(4Z,7Z,10Z,13Z,16Z)); PG(16:0/16:0); PGP(18:2(9Z,12Z)/22:5(4Z,7Z,10Z,13Z,16Z)); Phosphate; Pyrophosphate; Water

## Reactions among these elements
1. Dihydroxyacetone phosphate + NADH => Glycerol 3-phosphate + NAD; enzyme: Glycerol-3-phosphate dehydrogenase [NAD(+)], cytoplasmic (Gpd1)
2. Linoleoyl-CoA + Glycerol 3-phosphate => Coenzyme A + LysoPA(18:2(9Z,12Z)/0:0); enzyme: Glycerol-3-phosphate acyltransferase (Gpam), glycerol-3-phosphate acyltransferase
3. LysoPA(18:2(9Z,12Z)/0:0) + Osbondoyl-CoA => PA(18:2(9Z,12Z)/22:5(4Z,7Z,10Z,13Z,16Z)) + Coenzyme A; enzyme: 1-Acyl-sn-glycerol-3-phosphate acyltransferase epsilon (Agpat5)
4. Cytidine triphosphate + PA(18:2(9Z,12Z)/22:5(4Z,7Z,10Z,13Z,16Z)) => Pyrophosphate + CDP-DG(18:2(9Z,12Z)/22:5(4Z,7Z,10Z,13Z,16Z)); enzyme: Phosphatidate cytidylyltransferase 2 (Cds2)
5. CDP-DG(18:2(9Z,12Z)/22:5(4Z,7Z,10Z,13Z,16Z)) + Glycerol 3-phosphate => PGP(18:2(9Z,12Z)/22:5(4Z,7Z,10Z,13Z,16Z)) + Cytidine monophosphate; enzyme: CDP-diacylglycerol--glycerol-3-phosphate 3-phosphatidyltransferase, mitochondrial (Pgs1)

## References
PMID 3027100, PMID 3755721, PMID 3015943, PMID 1721057, PMID 16682971, PMID 16141072